Cardiolipin Biosynthesis CL(8:0/12:0/i-18:0/24:0) (SMP0668524)

Organism: Rattus norvegicus
Category: Metabolite Pathway / Metabolic
Propagated by homology from SMP0227463

Summary
Cardiolipin (CL) is an important component of the inner mitochondrial membrane where it constitutes about 20% of the total lipid composition. It is essential for the optimal function of numerous enzymes that are involved in mitochondrial energy metabolism (Wikipedia). Cardiolipin biosynthesis occurs mainly in the mitochondria, but there also exists an alternative synthesis route for CDP-diacylglycerol that takes place in the endoplasmic reticulum. This second route may supplement this pathway. All membrane-localized enzymes are coloured dark green in the image. First, dihydroxyacetone phosphate (or glycerone phosphate) from glycolysis is used by the cytosolic enzyme glycerol-3-phosphate dehydrogenase [NAD(+)] to synthesize sn-glycerol 3-phosphate. Second, the mitochondrial outer membrane enzyme glycerol-3-phosphate acyltransferase esterifies an acyl-group to the sn-1 position of sn-glycerol 3-phosphate to form 1-acyl-sn-glycerol 3-phosphate (lysophosphatidic acid or LPA). Third, the enzyme 1-acyl-sn-glycerol-3-phosphate acyltransferase converts LPA into phosphatidic acid (PA or 1,2-diacyl-sn-glycerol 3-phosphate) by esterifying an acyl-group to the sn-2 position of the glycerol backbone. PA is then transferred to the inner mitochondrial membrane to continue cardiolipin synthesis. Fourth, magnesium-dependent phosphatidate cytidylyltransferase catalyzes the conversion of PA into CDP-diacylglycerol. Fifth, CDP-diacylglycerol--glycerol-3-phosphate 3-phosphatidyltransferase synthesizes phosphatidylglycerophosphate (PGP). Sixth, phosphatidylglycerophosphatase and protein-tyrosine phosphatase dephosphorylates PGP to form phosphatidylglycerol (PG). Last, cardiolipin synthase catalyzes the synthesis of cardiolipin by transferring a phosphatidyl group from a second CDP-diacylglycerol to PG. It requires a divalent metal cation cofactor.

References
PMID 15057822, PMID 22673903, PMID 15489334, PMID 15632090